SRR9220704.asm1 (Gibbons-Lab/2021_microbiome_course_data): Nucleotide Metabolism
Organism: an organism or community that the file does not name
47 reactions and 18 genes.
The model file names no subsystems; reactions are grouped by the subsystem or pathway that their identifiers have in BiGG, VMH, KEGG or MetaCyc, so a group may be only a fragment of its pathway.

- AMP + Inorganic triphosphate ⇌ ADP + Diphosphate in the cytosol. Adenylate kinase (Inorganic triphosphate) (EC 2.7.4.3), encoded by k141_279_6. MetaNetX MNXR95451.
- AMP + Inorganic triphosphate ⇌ ADP + Diphosphate in the cytosol. Adenylate kinase (Inorganic triphosphate), encoded by k141_279_6.
- 5-amino-1-(5-phospho-D-ribosyl)imidazole + ATP + Bicarbonate → 5-amino-1-(5-phospho-D-ribosyl)imidazole-4-carboxylate + ADP + H+ + Phosphate in the cytosol. NCAIR synthetase and NCAIR mutase, encoded by k141_108_10 and k141_108_11.
- ATP + Pyridoxamine → ADP + Pyridoxamine 5'-phosphate + H+ in the cytosol. ATP pyridoxal 5'-phosphotransferase, encoded by k141_231_6.
- ATP + CO2 + Ammonium → ADP + Carbamoyl phosphate + 2 H+ in the cytosol. Carbamate kinase, encoded by k141_90_65.
- L-Aspartate + Carbamoyl phosphate → N-Carbamoyl-L-aspartate + H+ + Phosphate in the cytosol. Aspartate carbamoyltransferase, encoded by k141_247_6.
- Cytidine + DTTP ⇌ CMP + DTDP + H+ in the cytosol. DTTP cytidine 5'-phosphotransferase, encoded by k141_168_25.
- ATP + Ammonium + UTP → ADP + CTP + 2 H+ + Phosphate in the cytosol. CTP synthase  NH3 (EC 6.3.4.2), encoded by k141_269_96. Rhea 16597, 16598; KEGG R00571; MetaNetX MNXR96944.
- ATP + Cytidine → ADP + CMP + H+ in the cytosol. Cytidine kinase (ATP), encoded by k141_168_25.
- Cytidine + GTP → CMP + GDP + H+ in the cytosol. Cytidine kinase (GTP), encoded by k141_168_25.
- Cytidine + DGTP ⇌ CMP + DGDP + H+ in the cytosol. Cytidylate kinase (dCMP,dGTP), encoded by k141_168_25.
- Cytidine + DATP → CMP + DADP + H+ in the cytosol. DATP cytidine 5'-phosphotransferase, encoded by k141_168_25.
- DATP + Uridine → DADP + UMP + H+ in the cytosol. DATP uridine 5'-phosphotransferase, encoded by k141_168_25.
- Cytidine + DCTP → CMP + DCDP + H+ in the cytosol. DCTP cytidine 5'-phosphotransferase, encoded by k141_168_25.
- DGTP + Uridine → DGDP + UMP + H+ in the cytosol. DGTP uridine 5'-phosphotransferase, encoded by k141_168_25.
- (S)-Dihydroorotate + NAD+ → H+ + NADH + Orotate in the cytosol. Dihydoorotic acid dehydrogenase NAD, encoded by k141_202_180.
- ATP + Deoxyribose → 2-Deoxy-D-ribose 5-phosphate + ADP + H+ in the cytosol. Deoxyribokinase, encoded by k141_71_6.
- DTTP + Uridine → DTDP + UMP + H+ in the cytosol. DTTP uridine 5'-phosphotransferase, encoded by k141_168_25.
- Cytidine + DUTP → CMP + DUDP + H+ in the cytosol. DUTP cytidine 5'-phosphotransferase, encoded by k141_168_25.
- DUTP + H2O → DUMP + Diphosphate + H+ in the cytosol. DUTP diphosphatase, encoded by k141_260_26.
- DUMP + H2O → Deoxyuridine + Phosphate in the cytosol. 5'-nucleotidase (dUMP), encoded by k141_7_46.
- Deoxyuridine + Phosphate ⇌ 2-Deoxy-D-ribose 1-phosphate + Uracil in the cytosol. Deoxyuridine phosphorylase, encoded by k141_137_28 or k141_137_30.
- Deoxyadenosine + Phosphate ⇌ 2-Deoxy-D-ribose 1-phosphate + Adenine in the cytosol. Purine-nucleoside phosphorylase (Deoxyadenosine), encoded by k141_137_28.
- Deoxyguanosine + Phosphate ⇌ 2-Deoxy-D-ribose 1-phosphate + Guanine in the cytosol. Purine-nucleoside phosphorylase (Deoxyguanosine), encoded by k141_137_28.
- Deoxyinosine + Phosphate ⇌ 2-Deoxy-D-ribose 1-phosphate + Hypoxanthine in the cytosol. Purine-nucleoside phosphorylase (Deoxyinosine), encoded by k141_137_28.
- Inosine + Phosphate ⇌ Hypoxanthine + Alpha-D-Ribose 1-phosphate in the cytosol. Purine-nucleoside phosphorylase (Inosine), encoded by k141_137_28.
- Adenosine + Phosphate ⇌ Adenine + Alpha-D-Ribose 1-phosphate in the cytosol. Purine-nucleoside phosphorylase (Adenosine), encoded by k141_137_28.
- Phosphate + Xanthosine ⇌ Alpha-D-Ribose 1-phosphate + Xanthine in the cytosol. Purine-nucleoside phosphorylase (Xanthosine), encoded by k141_137_28.
- Cytidine + Phosphate ⇌ Cytosine + Alpha-D-Ribose 1-phosphate in the cytosol. Pyrimidine-nucleoside phosphorylase (cytosine), encoded by k141_137_30.
- DUTP + Uridine → DUDP + UMP + H+ in the cytosol. DUTP uridine 5'-phosphotransferase, encoded by k141_168_25.
- ATP + L-Glutamate + TRNA (Glu) → AMP + L-Glutamyl-tRNA(Glu) + Diphosphate in the cytosol. Glutamyl-tRNA synthetase, encoded by k141_270_1.
- 5-Methylcytosine + H2O + H+ → Ammonium + Thymine in the cytosol. 5-Methylcytosine aminohydrolase (EC 3.5.4.1), encoded by k141_281_40. Rhea 30759, 30760; KEGG R01411; MetaNetX MNXR101425.
- DITP(4-) + H2O → DIMP C10H12N4O7P + Diphosphate + H+ in the cytosol. Nucleoside triphosphate pyrophosphorylase (ditp), encoded by k141_21_19.
- H2O + XTP → Diphosphate + Xanthosine 5'-phosphate + H+ in the cytosol. Nucleoside triphosphate pyrophosphorylase (xtp), encoded by k141_21_19.
- DGTP + H2O → DGMP + Diphosphate + H+ in the cytosol. Nucleoside triphosphate pyrophosphorylase (dgtp), encoded by k141_21_19.
- GTP + H2O → GMP + Diphosphate + H+ in the cytosol. Nucleoside triphosphate pyrophosphorylase (gtp), encoded by k141_21_19.
- H2O + UTP → Diphosphate + UMP + H+ in the cytosol. Nucleoside triphosphate pyrophosphorylase (utp), encoded by k141_21_19.
- H2O + ITP → IMP + Diphosphate + H+ in the cytosol. Nucleoside triphosphate pyrophosphorylase (itp), encoded by k141_21_19.
- Guanosine + Phosphate → Guanine + Alpha-D-Ribose 1-phosphate in the cytosol. Purine-nucleoside phosphorylase (Guanosine), encoded by k141_137_28.
- Phosphate + Uridine → Alpha-D-Ribose 1-phosphate + Uracil in the cytosol. Pyrimidine-nucleoside phosphorylase (uracil), encoded by k141_137_30.
- Cytidine + UTP → CMP + UDP + H+ in the cytosol. UTP cytidine 5'-phosphotransferase, encoded by k141_168_25.
- DCTP + Uridine → DCDP + UMP + H+ in the cytosol. DCTP uridine 5'-phosphotransferase, encoded by k141_168_25.
- Uridine + UTP → UDP + UMP + H+ in the cytosol. UTP uridine 5'-phosphotransferase, encoded by k141_168_25.
- ATP + Uridine → ADP + UMP + H+ in the cytosol. Uridine kinase (ATP:Uridine), encoded by k141_168_25.
- GTP + Uridine → GDP + UMP + H+ in the cytosol. Uridine kinase (GTP:Uridine), encoded by k141_168_25.
- ITP + Uridine → IDP + UMP + H+ in the cytosol. Uridine kinase (ITP:Uridine), encoded by k141_168_25.
- Cytidine + ITP → CMP + IDP + H+ in the cytosol. ITP cytidine 5'-phosphotransferase, encoded by k141_17_2.